One subsystem of Bacteroides_plebeius_DSM_17135_SEED_model (LuisSoares/MMinte), a genome-scale metabolic model of Phocaeicola plebeius DSM 17135: 58 reactions and 44 genes.
The model file names no subsystems; reactions are grouped by the subsystem or pathway that their identifiers have in BiGG, VMH, KEGG or MetaCyc, so a group may be only a fragment of its pathway.

1. ATP:CMP phosphotransferase, EC 2.7.4.14, 2.7.4.25
   ATP + CMP + H+ <=> ADP + CDP  (cytosol_0)
   Genes: fig|484018.6.peg.1813 or fig|484018.6.peg.2653 or fig|484018.6.peg.2853

2. ATP CDP phosphotransferase, EC 2.7.4.6
   ATP + CDP <=> ADP + CTP  (cytosol_0)
   Genes: fig|484018.6.peg.3215

3. 2 Deoxyuridine 5 triphosphate oxydized thioredoxin 2 oxidoreductase, EC 1.17.4.2
   CTP + trdrd => H2O + dCTP + trdox  (cytosol_0)
   Genes: fig|484018.6.peg.3432

4. ATP dCDP phosphotransferase, EC 2.7.4.6
   ATP + dCDP <=> ADP + dCTP  (cytosol_0)
   Genes: fig|484018.6.peg.3215

5. dCTP:cytidine 5'-phosphotransferase, EC 2.7.1.48
   dCTP + Cytidine <=> CMP + H+ + dCDP  (cytosol_0)
   Genes: fig|484018.6.peg.2034 or fig|484018.6.peg.2583

6. ATP dCMP phosphotransferase, EC 2.7.4.14, 2.7.4.25
   ATP + H+ + dCMP <=> ADP + dCDP  (cytosol_0)
   Genes: fig|484018.6.peg.1813 or fig|484018.6.peg.2653 or fig|484018.6.peg.2853

7. dCTP:uridine 5'-phosphotransferase, EC 2.7.1.48
   Uridine + dCTP <=> H+ + UMP + dCDP  (cytosol_0)
   Genes: fig|484018.6.peg.2034 or fig|484018.6.peg.2583

8. dATP:uridine 5'-phosphotransferase, EC 2.7.1.48
   dATP + Uridine <=> H+ + UMP + dADP  (cytosol_0)
   Genes: fig|484018.6.peg.2034 or fig|484018.6.peg.2583

9. dTTP:uridine 5'-phosphotransferase, EC 2.7.1.48
   Uridine + TTP <=> H+ + UMP + dTDP  (cytosol_0)
   Genes: fig|484018.6.peg.2034 or fig|484018.6.peg.2583

10. Uridine 5'-monophosphate phosphohydrolase, EC 3.1.3.5
   H2O + UMP => Phosphate + Uridine  (cytosol_0)
   Genes: fig|484018.6.peg.39 or fig|484018.6.peg.2680 or fig|484018.6.peg.40

11. UTP:uridine 5'-phosphotransferase, EC 2.7.1.48
   UTP + Uridine <=> UDP + H+ + UMP  (cytosol_0)
   Genes: fig|484018.6.peg.2034 or fig|484018.6.peg.2583

12. dGTP:uridine 5'-phosphotransferase, EC 2.7.1.48
   dGTP + Uridine <=> H+ + UMP + dGDP  (cytosol_0)
   Genes: fig|484018.6.peg.2034 or fig|484018.6.peg.2583

13. GTP:uridine 5'-phosphotransferase, EC 2.7.1.48
   GTP + Uridine <=> GDP + H+ + UMP  (cytosol_0)
   Genes: fig|484018.6.peg.2034 or fig|484018.6.peg.3296 or fig|484018.6.peg.2583

14. ATP UMP phosphotransferase, EC 2.7.4.14, 2.7.4.22, 2.7.4.4
   ATP + H+ + UMP <=> ADP + UDP  (cytosol_0)
   Genes: fig|484018.6.peg.1082 or fig|484018.6.peg.3421

15. ATP:uridine 5'-phosphotransferase, EC 2.7.1.48
   ATP + Uridine <=> ADP + H+ + UMP  (cytosol_0)
   Genes: fig|484018.6.peg.2034 or fig|484018.6.peg.3296 or fig|484018.6.peg.2583

16. dUTP:uridine 5'-phosphotransferase, EC 2.7.1.48
   Uridine + dUTP <=> H+ + UMP + dUDP  (cytosol_0)
   Genes: fig|484018.6.peg.2034 or fig|484018.6.peg.2583

17. ITP:uridine 5'-phosphotransferase, EC 2.7.1.48
   ITP + Uridine <=> H+ + IDP + UMP  (cytosol_0)
   Genes: fig|484018.6.peg.2034 or fig|484018.6.peg.3296 or fig|484018.6.peg.2583

18. ITP:cytidine 5'-phosphotransferase, EC 2.7.1.48
   ITP + Cytidine <=> CMP + H+ + IDP  (cytosol_0)
   Genes: (fig|484018.6.peg.1813 or fig|484018.6.peg.2653 or fig|484018.6.peg.2853) or fig|484018.6.peg.2583

19. dUTP:cytidine 5'-phosphotransferase, EC 2.7.1.48
   dUTP + Cytidine <=> CMP + H+ + dUDP  (cytosol_0)
   Genes: fig|484018.6.peg.2034 or fig|484018.6.peg.2583

20. ATP dUDP phosphotransferase, EC 2.7.4.6
   ATP + dUDP <=> ADP + dUTP  (cytosol_0)
   Genes: fig|484018.6.peg.3215

21. dUTP nucleotidohydrolase, EC 3.6.1.19, 3.6.1.23
   H2O + dUTP => PPi + 2 H+ + dUMP  (cytosol_0)
   Genes: fig|484018.6.peg.1178 or fig|484018.6.peg.997

22. ATP:deoxyuridine 5'-phosphotransferase, EC 2.7.1.21
   ATP + Deoxyuridine <=> ADP + H+ + dUMP  (cytosol_0)
   Genes: fig|484018.6.peg.42

23. dCTP aminohydrolase (dUMP-forming), EC 3.5.4.30
   2 H2O + dCTP <=> PPi + NH3 + H+ + dUMP  (cytosol_0)
   Genes: fig|484018.6.peg.2022

24. ATP dUMP phosphotransferase, EC 2.7.4.4, 2.7.4.9
   ATP + H+ + dUMP <=> ADP + dUDP  (cytosol_0)
   Genes: fig|484018.6.peg.3421

25. 2 Deoxyuridine 5 monophosphate phosphohydrolase, EC 3.1.3.5
   H2O + dUMP => Phosphate + Deoxyuridine  (cytosol_0)
   Genes: (fig|484018.6.peg.39 or fig|484018.6.peg.2680 or fig|484018.6.peg.40) or fig|484018.6.peg.2210

26. deoxyuridine:orthophosphate 2-deoxy-D-ribosyltransferase, EC 2.4.2.1, 2.4.2.23, 2.4.2.3
   Phosphate + Deoxyuridine <=> Uracil + deoxyribose-1-phosphate  (cytosol_0)
   Genes: fig|484018.6.peg.1515 or fig|484018.6.peg.423

27. uracil hydro lyase adding D ribose 5 phosphatepseudouridine 5 phosphate forming, EC 3.2.-.-, 4.2.1.70
   Uracil + ribose-5-phosphate => H2O + Pseudouridine 5'-phosphate  (cytosol_0)
   Genes: (fig|484018.6.peg.2720 and fig|484018.6.peg.998) or unknown genes and fig|484018.6.peg.2072 and fig|484018.6.peg.3330 and unknown gene and fig|484018.6.peg.3344)

28. UMP diphosphate phospho alpha D ribosyltransferase, EC 2.4.2.9
   Uracil + PRPP => PPi + H+ + UMP  (cytosol_0)
   Genes: fig|484018.6.peg.1510 and unknown gene

29. 5,10-Methylenetetrahydrofolate:dUMP C-methyltransferase, EC 2.1.1.45
   5-10-Methylenetetrahydrofolate + dUMP => dTMP + Dihydrofolate  (cytosol_0)
   Genes: fig|484018.6.peg.2398 or fig|484018.6.peg.2799

30. Thymidylate 5'-phosphohydrolase, EC 3.1.3.35, 3.1.3.5
   H2O + dTMP => Phosphate + Thymidine  (cytosol_0)
   Genes: fig|484018.6.peg.39 or fig|484018.6.peg.2680 or fig|484018.6.peg.40

31. ATP:thymidine 5'-phosphotransferase, EC 2.7.1.21
   ATP + Thymidine <=> ADP + H+ + dTMP  (cytosol_0)
   Genes: fig|484018.6.peg.42

32. ATP:dTMP phosphotransferase, EC 2.7.4.12, 2.7.4.13, 2.7.4.9
   H+ + dTMP + ATP => ADP + dTDP  (cytosol_0)
   Genes: unknown gene

33. dTTP:cytidine 5'-phosphotransferase, EC 2.7.1.48
   TTP + Cytidine <=> CMP + H+ + dTDP  (cytosol_0)
   Genes: fig|484018.6.peg.2034 or fig|484018.6.peg.2583

34. ATP dTDP phosphotransferase, EC 2.7.4.6
   ATP + dTDP <=> ADP + TTP  (cytosol_0)
   Genes: fig|484018.6.peg.3215

35. dGTP:cytidine 5'-phosphotransferase, EC 2.7.1.48
   dGTP + Cytidine <=> CMP + H+ + dGDP  (cytosol_0)
   Genes: fig|484018.6.peg.2034 or fig|484018.6.peg.2583

36. dATP:cytidine 5'-phosphotransferase, EC 2.7.1.48
   dATP + Cytidine <=> CMP + H+ + dADP  (cytosol_0)
   Genes: fig|484018.6.peg.2034 or fig|484018.6.peg.2583

37. NADPH oxidized thioredoxin oxidoreductase, EC 1.6.4.5, 1.8.1.9
   NADPH + H+ + trdox <=> NADP + trdrd  (cytosol_0)
   Genes: fig|484018.6.peg.402

38. 2 Deoxyuridine 5 triphosphate oxydized thioredoxin 2 oxidoreductase, EC 1.17.4.2
   UTP + trdrd => H2O + dUTP + trdox  (cytosol_0)
   Genes: fig|484018.6.peg.3432

39. UTP:ammonia ligase(ADP-forming), EC 6.3.4.2
   ATP + NH3 + UTP <=> ADP + Phosphate + CTP + 2 H+  (cytosol_0)
   Genes: fig|484018.6.peg.1457 or fig|484018.6.peg.3388

40. 2'-Deoxycytidine 5'-monophosphate phosphohydrolase, EC 3.1.3.-, 3.1.3.5
   H2O + dCMP => Phosphate + Deoxycytidine  (cytosol_0)
   Genes: fig|484018.6.peg.39 or fig|484018.6.peg.2680 or fig|484018.6.peg.40

41. Deoxycytidine aminohydrolase, EC 3.5.4.14, 3.5.4.5
   H2O + H+ + Deoxycytidine => NH3 + Deoxyuridine  (cytosol_0)
   Genes: fig|484018.6.peg.2022 or fig|484018.6.peg.1742

42. dCMP aminohydrolase, EC 3.5.4.12
   H2O + H+ + dCMP => NH3 + dUMP  (cytosol_0)
   Genes: fig|484018.6.peg.1728

43. Orotidine 5 phosphate diphosphate phospho alpha D ribosyl transferase, EC 2.4.2.10
   PRPP + Orotate => PPi + H+ + Orotidylic acid  (cytosol_0)
   Genes: fig|484018.6.peg.825 or (fig|484018.6.peg.2702 or fig|484018.6.peg.1933)

44. orotidine 5 phosphate carboxy lyase UMP forming, EC 4.1.1.23
   H+ + Orotidylic acid => CO2 + UMP  (cytosol_0)
   Genes: fig|484018.6.peg.2812

45. (S)-Dihydroorotate amidohydrolase, EC 3.5.2.3
   H2O + S-Dihydroorotate <=> H+ + N-Carbamoyl-L-aspartate  (cytosol_0)
   Genes: fig|484018.6.peg.1824

46. 2',3'-Cyclic CMP 3'-nucleotidohydrolase, EC 3.1.4.16
   H2O + 2',3'-Cyclic CMP => H+ + 3'-CMP  (cytosol_0)
   Genes: fig|484018.6.peg.2680

47. Cytidine-5'-monophosphate phosphohydrolase, EC 3.1.3.5, 3.1.3.91
   H2O + CMP => Phosphate + Cytidine  (cytosol_0)
   Genes: fig|484018.6.peg.39 or fig|484018.6.peg.2680 or fig|484018.6.peg.40

48. GTP:cytidine 5'-phosphotransferase, EC 2.7.1.-, 2.7.1.48
   GTP + Cytidine <=> GDP + CMP + H+  (cytosol_0)
   Genes: fig|484018.6.peg.2034 or fig|484018.6.peg.3296 or fig|484018.6.peg.2583

49. ATP:cytidine 5'-phosphotransferase, EC 2.7.1.-, 2.7.1.213, 2.7.1.48
   ATP + Cytidine <=> ADP + CMP + H+  (cytosol_0)
   Genes: fig|484018.6.peg.2034 or fig|484018.6.peg.3296 or fig|484018.6.peg.2583

50. UTP:cytidine 5'-phosphotransferase, EC 2.7.1.48
   UTP + Cytidine <=> UDP + CMP + H+  (cytosol_0)
   Genes: fig|484018.6.peg.2034 or fig|484018.6.peg.3296 or fig|484018.6.peg.2583

51. Cytidine aminohydrolase, EC 3.5.4.5
   H2O + H+ + Cytidine => NH3 + Uridine  (cytosol_0)
   Genes: fig|484018.6.peg.2022 or fig|484018.6.peg.1742

52. 2',3'-Cyclic UMP 3'-nucleotidohydrolase, EC 3.1.4.16
   H2O + 2',3'-Cyclic UMP => H+ + 3'-UMP  (cytosol_0)
   Genes: fig|484018.6.peg.2680

53. hydrogen carbonate L glutamine amido ligase ADP forming carbamate phosphorylating, EC 6.3.5.5
   H2O + 2 ATP + L-Glutamine + H2CO3 => 2 ADP + Phosphate + L-Glutamate + 2 H+ + Carbamoylphosphate  (cytosol_0)
   Genes: fig|484018.6.peg.3070 and (fig|484018.6.peg.3069 or fig|484018.6.peg.1063)

54. Carbamoyl-phosphate:L-aspartate carbamoyltransferase, EC 2.1.3.2
   L-Aspartate + Carbamoylphosphate => Phosphate + H+ + N-Carbamoyl-L-aspartate  (cytosol_0)
   Genes: fig|484018.6.peg.1466 or fig|484018.6.peg.1465

55. 5,6-Dihydrouracil amidohydrolase, EC 3.5.2.2
   H2O + Hydrouracil => H+ + 3-Ureidopropanoate  (cytosol_0)
   Genes: fig|484018.6.peg.2652

56. 5,6-Dihydrothymine amidohydrolase, EC 3.5.2.2
   H2O + Dihydrothymine => H+ + 3-Ureidoisobutyrate  (cytosol_0)
   Genes: fig|484018.6.peg.2652

57. ATP UDP phosphotransferase, EC 2.7.4.6
   ATP + UDP <=> ADP + UTP  (cytosol_0)
   Genes: fig|484018.6.peg.3215

58. UTP L glutamine amido ligase ADP forming, EC 6.3.4.2
   H2O + ATP + L-Glutamine + UTP => ADP + Phosphate + L-Glutamate + CTP + 2 H+  (cytosol_0)
   Genes: fig|484018.6.peg.1457 or fig|484018.6.peg.3388

Subsystem: Pyrimidine metabolism